Xylan Metabolism in an organism or community that the file does not name
Subsystem of 262 (emmaatlls/git_repository_emma), a genome-scale metabolic model of an organism or community that the file does not name. It holds 4 reactions and 2 genes.
The model file names no subsystems; reactions are grouped by the subsystem or pathway that their identifiers have in BiGG, VMH, KEGG or MetaCyc, so a group may be only a fragment of its pathway.

- H2O + Xylan (4 backbone units, 1 glcur side chain) <-> D-Glucuronate + Xylotetraose in the cytosol. Alpha-glucuronidase, de-branching xylan, encoded by HEJEAJ_01439.
- 3 H2O + Xylotetraose <-> 4 D-Xylose in the cytosol. Exo-xylosidase, encoded by HEJEAJ_01442.
- 2 H2O + Xylotriose <-> 3 D-Xylose in the cytosol. Exo-xylosidase, encoded by HEJEAJ_01442.
- H2O + Xylobiose <-> 2 D-Xylose in the cytosol. Exo-xylosidase, encoded by HEJEAJ_01442.